One subsystem of 784.27 (emmamglass/Bacterial_Pathogens_GENRE_Database), a genome-scale metabolic model of Orientia tsutsugamushi: 9 reactions and 3 genes.
The model file names no subsystems; reactions are grouped by the subsystem or pathway that their identifiers have in BiGG, VMH, KEGG or MetaCyc, so a group may be only a fragment of its pathway.
The model names genes by KEGG entries, such as halc:EY643_07630. These are probably homologs, not this organism's own genes.

1. Adrenaline Oxidase, EC 1.4.3.4
   L-Adrenaline + H2O + O2 -> H2O2 + Methanamine + 3,4-Dihydroxymandelaldehyde  (cytosol)
   Genes: halc:EY643_07630

2. 3,4-Dihydroxyphenylglycolaldehyde Reductase, EC 1.1.1.1
   3,4-Dihydroxymandelaldehyde + NADH + H+ <-> 3,4-Dihydroxyphenylethyleneglycol + NAD  (cytosol)
   Genes: rpc:RPC_2107

3. Normetanephrine Oxidase, EC 1.4.3.4
   L-Normetanephrine + H2O + O2 -> 3-Methoxy-4-hydroxyphenylglycolaldehyde + NH3 + H2O2  (cytosol)
   Genes: halc:EY643_07630

4. 4-(2-Aminoethyl)-1,2-benzenediol:oxygen, EC 1.4.3.21, 1.4.3.4, 1.4.3.6
   Dopamine + H2O + O2 -> Protocatechuatealdehyde + NH3 + H2O2  (cytosol)
   Genes: halc:EY643_07630

5. Tyramine:oxygen oxidoreductase(deaminating)(flavin-containing), EC 1.4.3.21, 1.4.3.4, 1.4.3.6
   Tyramine + H2O + O2 -> 4-Hydroxyphenylacetaldehyde + NH3 + H2O2  (cytosol)
   Genes: halc:EY643_07630

6. Metanephrine Oxidase, EC 1.4.3.4
   L-Metanephrine + H2O + O2 -> H2O2 + Methanamine + 3-Methoxy-4-hydroxyphenylglycolaldehyde  (cytosol)
   Genes: halc:EY643_07630

7. 3-Methoxytyramine:Oxygen Oxidoreductase (Deaminating) (Copper-Containing), EC 1.4.3.4
   3-Methoxytyramine + H2O + O2 -> 3-Methoxy-4-hydroxyphenylacetaldehyde + NH3 + H2O2  (cytosol)
   Genes: halc:EY643_07630

8. Noradrenaline Oxidase, EC 1.4.3.4
   Arterenol + H2O + O2 -> NH3 + H2O2 + 3,4-Dihydroxymandelaldehyde  (cytosol)
   Genes: halc:EY643_07630

9. 3,4-Dihydroxy-L-Phenylalanine:Oxygen 4,5-Oxidoreductase (Recyclizing), EC 1.13.11.-, 1.13.11.29
   L-Dopa + O2 -> 4-(L-Alanin-3-yl)-2-hydroxy-cis,cis-muconate 6-semialdehyde + H+  (cytosol)
   Genes: mtv:RVBD_0781

Subsystem: Tyrosine metabolism